A KEGG organism pathway
Organism: Alkalihalobacillus sp. AL-G (Prokaryotes > Bacteria > Bacilli > Alkalihalobacillus)
Projected from a reference pathway through KEGG orthologs, so not all of it need apply to this organism.
Only part of this genome's gene assignments is listed here.

## Reactions
  NADP+ => NADPH. Isocitrate + NADP+ <=> 2-Oxoglutarate + CO2 + NADPH + H+ (R00267, EC 1.1.1.42). Catalysed by isocitrate dehydrogenase: icd (MOJ78_15165).
  NADP+ => NADPH. 6-Phospho-D-gluconate + NADP+ <=> D-Ribulose 5-phosphate + CO2 + NADPH + H+ (R01528, EC 1.1.1.44). Catalysed by 6-phosphogluconate dehydrogenase: gnd (MOJ78_04230).
  Putrescine => Spermidine. S-Adenosylmethioninamine + Putrescine <=> 5'-Methylthioadenosine + Spermidine (R01920, EC 2.5.1.16). Catalysed by spermidine synthase: speE (MOJ78_19800).
  Cadaverine => Aminopropylcadaverine. S-Adenosylmethioninamine + Cadaverine <=> 5'-Methylthioadenosine + Aminopropylcadaverine (R08359, EC 2.5.1.16). Catalysed by spermidine synthase: speE.

This pathway is Glutathione metabolism - Alkalihalobacillus sp. AL-G.
KEGG pathway alkg00480
Class: Metabolism > Metabolism of other amino acids
